Organism: Bos taurus
Category: Metabolic
Propagated by homology from PW043909

## Description
A triglyceride (TG, triacylglycerol, TAG, or triacylglyceride) is an ester derived from glycerol and three fatty acids. Triglycerides are the main constituents of body fat in humans and other animals, as well as vegetable fat. They are also present in the blood to enable the bidirectional transference of adipose fat and blood glucose from the liver, and are a major component of human skin oils. (Wikipedia) De novo biosynthesis of triglycerides is also known as the phosphatidic acid pathway, and it is mainly associated with the liver and adipose tissue. All membrane-localized enzymes are coloured dark green in the image. First, dihydroxyacetone phosphate (or glycerone phosphate) from glycolysis is used by the cytosolic enzyme glycerol-3-phosphate dehydrogenase [NAD(+)] to synthesize sn-glycerol 3-phosphate. Second, the mitochondrial outer membrane enzyme glycerol-3-phosphate acyltransferase esterifies an acyl-group to the sn-1 position of sn-glycerol 3-phosphate to form 1-acyl-sn-glycerol 3-phosphate (lysophosphatidic acid or LPA). The next three steps are localized to the endoplasmic reticulum membrane. The enzyme 1-acyl-sn-glycerol-3-phosphate acyltransferase converts LPA into phosphatidic acid (1,2-diacyl-sn-glycerol 3-phosphate) by esterifying an acyl-group to the sn-2 position of the glycerol backbone. Next, magnesium-dependent phosphatidate phosphatase catalyzes the conversion of phosphatidic acid into diacylglycerol. Last, the enzyme diacylglycerol O-acyltransferase synthesizes triacylglycerol from diacylglycerol and a fatty acyl-CoA.

## Proteins
Glycerol-3-phosphate dehydrogenase [NAD(+)], cytoplasmic (GPD1, Q5EA88)

## Metabolites
Coenzyme A; DG(i-24:0/i-13:0/0:0); Dihydroxyacetone phosphate; Glycerol 3-phosphate; Hydrogen Ion; Isotetracosanoyl-CoA; Isotridecanoyl-CoA; LysoPA(i-24:0/0:0); NAD; NADH; PA(i-24:0/i-13:0); Pentadecanoyl-CoA; Phosphate; TG(i-24:0/i-13:0/15:0); Water

## Reactions among these elements
1. Dihydroxyacetone phosphate + NADH => Glycerol 3-phosphate + NAD; catalysed by Glycerol-3-phosphate dehydrogenase [NAD(+)], cytoplasmic (GPD1)
2. Isotetracosanoyl-CoA + Glycerol 3-phosphate => Coenzyme A + LysoPA(i-24:0/0:0); catalysed by Glycerol-3-phosphate acyltransferase (GNPAT)
3. LysoPA(i-24:0/0:0) + Isotridecanoyl-CoA => Coenzyme A + PA(i-24:0/i-13:0); catalysed by 1-Acyl-sn-glycerol-3-phosphate acyltransferase (AGPAT1)
4. PA(i-24:0/i-13:0) + Water => DG(i-24:0/i-13:0/0:0) + Phosphate; catalysed by Phosphatidate phosphatase
5. DG(i-24:0/i-13:0/0:0) + Pentadecanoyl-CoA => TG(i-24:0/i-13:0/15:0) + Coenzyme A; catalysed by Diacylglycerol O-acyltransferase

Pathway: De Novo Triacylglycerol Biosynthesis TG(i-24:0/i-13:0/15:0) (PW167812)